Aminobenzoate degradation in Bacillus cereus TIAC219
Subsystem of AGORA2 Bacillus cereus TIAC219, a genome-scale metabolic model of Bacillus cereus TIAC219, version 2.01. It holds 6 reactions and 16 genes.

reaction | equation | compartment | EC | gene rule | PMID
4HBZCL: 4 hydroxybenzoate carboxy lyase phenol forming | 4-hydroxybenzoate + H+ ⇌ CO2 + Phenol | cytosol | - | IAY_RS07510 | -
ADAPH: Aryl dialkyl phosphate hydrolase | Aryl dialkyl phosphate + H2O ⇌ Dialkyl phosphate + H+ + Phenol | cytosol | - | WP_000687387.1 or IAY_RS16330 | -
4NTPPH2: 4-Nitrophenyl phosphate phosphohydrolase | 4-nitrophenyl phosphate(2-) + H2O → H+ + phosphate + 4-Hydroxynitrobenzene, p-Nitrophenol | cytosol | 3.1.3.1, 3.1.3.2, 3.1.3.41 | IAY_RS07555 or WP_000935908.1 or WP_000434870.1 or WP_000435017.1 or WP_000454763.1 or IAY_RS00635 or WP_000187493.1 or WP_000347517.1 or WP_000714907.1 or WP_000422376.1 | -
BZAMAH: Acylamide aminohydrolase | Benzamide + H2O → benzoate + Ammonium | cytosol | 3.5.1.4 | IAY_RS06000 | -
DGLTAH: Digallate acylhydrolase | Digallate + H2O ⇌ 2 Gallate + H+ | cytosol | - | WP_000594887.1 | -
MNDLMDH: mandelamide hydrolase | H2O + (R)-Mandelamide ⇌ Ammonium + (R)-Mandelate | cytosol | - | WP_000858077.1 | -

Genes: IAY_RS07510, IAY_RS07555, WP_000935908.1, WP_000434870.1, WP_000435017.1, WP_000454763.1, IAY_RS00635, WP_000187493.1, WP_000347517.1, WP_000714907.1, WP_000422376.1, WP_000687387.1, IAY_RS16330, IAY_RS06000, WP_000594887.1, WP_000858077.1